SRR9206170.asm1 (Gibbons-Lab/2021_microbiome_course_data): Reactions with no subsystem
Organism: an organism or community that the file does not name
27 reactions and 22 genes.

reaction | equation | compartment | EC | gene rule | PMID
AALDH: Aryl alcohol dehydrogenase | NADH + Phenylacetaldehyde ⇌ NAD+ + Phenylethyl alcohol | cytosol | - | - | -
ADSELR: Phosphoadenylyl selenate reductase  thioredoxin | 3'-Phosphoadenylylselenate + Reduced thioredoxin → 2 H+ + Adenosine 3',5'-bisphosphate + Selenite + Oxidized thioredoxin | cytosol | - | k141_132_36 | -
AIRCra: Phosphoribosylaminoimidazole carboxylase | 5-amino-1-(5-phospho-D-ribosyl)imidazole + ATP + CO2 + H2O → 5-Carboxyamino-1-(5-phospho-D-ribosyl)imidazole + ADP + 2 H+ + Phosphate | cytosol | - | k141_447_27 | -
AIRCrb: Phosphoribosylaminoimidazole carboxymutase | 5-Carboxyamino-1-(5-phospho-D-ribosyl)imidazole → 5-amino-1-(5-phospho-D-ribosyl)imidazole-4-carboxylate | cytosol | - | k141_447_26 | -
ALAD_L2: L-alanine dehydrogenase | 2 H+ + NADH + Ammonia + Pyruvate → L-Alanine + H2O + NAD+ | cytosol | - | k141_448_105 | -
Growth: Biomass reaction | 0.000223 10-Formyltetrahydrofolate + 0.513689 L-Alanine + 0.000223 S-Adenosyl-L-methionine + 0.295792 L-Arginine + 0.241055 L-Asparagine + 0.241055 L-Aspartate + 54.1248 ATP + 0.005205 Calcium + 0.005205 Chloride + 0.000576 CoA + 0.0001 Co2+ + 0.133508 CTP + 0.000709 Copper + 0.09158 L-Cysteine + 0.026166 DATP + 0.027017 DCTP + 0.027017 DGTP + 0.026166 DTTP + 0.000223 FAD + 0.006715 Fe2+ + 0.007808 Iron (Fe3+) + 0.26316 L-Glutamine + 0.26316 L-Glutamate + 0.612638 Glycine + 0.215096 GTP + 48.6015 H2O + 0.094738 L-Histidine + 0.290529 L-Isoleucine + 0.195193 Potassium + 0.450531 L-Leucine + 0.343161 L-Lysine + 0.153686 L-Methionine + 0.008675 Magnesium + 0.000223 5,10-Methylenetetrahydrofolate + 0.000691 Manganese + 0.0001 Menaquinol 8 + 0.001831 NAD+ + 0.000447 NADP+ + 0.185265 L-Phenylalanine + 0.221055 L-Proline + 0.000223 Pyridoxal 5'-phosphate + 0.000223 Riboflavin C17H20N4O6 + 0.215792 L-Serine + 0.004338 Sulfate + 0.000223 5,6,7,8-Tetrahydrofolate + 0.000223 Thiamine diphosphate + 0.253687 L-Threonine + 0.056843 L-Tryptophan + 0.137896 L-Tyrosine + 0.1 Undecaprenyl-diphospho-N-acetylmuramoyl-(N-acetylglucosamine)-L-ala-D-glu-meso-2,6-diaminopimeloyl-D-ala-D-ala + 0.144104 UTP + 0.423162 L-Valine + 0.000341 Zinc → 53.95 ADP + 53.95 H+ + 53.9457 Phosphate + 0.773903 Diphosphate | cytosol | - | - | -
ASPO5_2: L-aspartate oxidase (deaminating; oxaloacetate) | L-Aspartate + H2O + O2 → Hydrogen peroxide + H+ + Ammonia + Oxaloacetate | cytosol | - | k141_31_12 | -
CATpp: Catalase  periplasm | 2 Hydrogen peroxide → 2 H2O + O2 | periplasm | - | k141_627_10 | -
CTPS1_2: CTP synthase (NH3) | ATP + Ammonia + UTP → ADP + CTP + H+ + Phosphate | cytosol | - | k141_423_15 | -
FGFT | N2-Formyl-N1-(5-phospho-D-ribosyl)glycinamide + 2 H+ + 5,6,7,8-Tetrahydrofolate → N1-(5-Phospho-D-ribosyl)glycinamide + H2O + 5,10-Methenyltetrahydrofolate | cytosol | - | k141_323_40 or k141_447_32 | -
FRDx: Fumarate reductase NADH | Fumarate + H+ + NADH → NAD+ + Succinate | cytosol | - | k141_20_28 | -
GALM: Aldose 1 epimerase | D-Galactose ⇌ Alpha D galactose | cytosol | - | k141_264_2 | -
GALK2: Galactokinase | Alpha D galactose + ATP → ADP + Alpha-D-Galactose 1-phosphate + H+ | cytosol | - | k141_312_33 | -
GLNS_1: Glutamine synthetase | ATP + L-Glutamate + Ammonia → ADP + L-Glutamine + Phosphate | cytosol | - | k141_55_24 | -
GLUTRS_2: Glutamyl tRNA synthetase | ATP + L-Glutamate + TRNA (Glu) → AMP + L-Glutamyl-tRNA(Glu) + Diphosphate | cytosol | - | k141_264_1 | -
GOR1: Glycine oxidoreductase (NADH) | Glyoxylate + 2 H+ + NADH + Ammonia → Glycine + H2O + NAD+ | cytosol | - | k141_448_105 | -
HISTDa_1: Histidinol dehydrogenase | L-Histidinol + NAD+ → 2 H+ + L-Histidinal + NADH | cytosol | - | k141_644_2 | -
HISTDb_1: Histidinal dehydrogenase | H2O + L-Histidinal + NAD+ → H+ + L-Histidine + NADH | cytosol | - | k141_644_2 | -
MECDPDH3_syn: 2C-methyl-D-erythritol 2,4 cyclodiphosphate dehydratase (FRDX) | 2-C-methyl-D-erythritol 2,4-cyclodiphosphate + 2 Reduced ferredoxin + H+ → 2 Oxidized ferredoxin + 1-hydroxy-2-methyl-2-(E)-butenyl 4-diphosphate + H2O | cytosol | - | k141_666_4 | -
NADHPO: NADH peroxidase | Hydrogen peroxide + H+ + NADH → 2 H2O + NAD+ | cytosol | 1.11.1.1 | k141_68_76 and k141_68_77 | -
NOX: NADH oxidase | H+ + NADH + O2 → Hydrogen peroxide + NAD+ | cytosol | 1.6.3.1, 1.6.3.3 | k141_17_7 | -
PDC | 2-(alpha-Hydroxyethyl)thiamine diphosphate ⇌ Acetaldehyde + Thiamine diphosphate | cytosol | - | - | -
ACLSa_1: Pyruvate acetaldehydetransferase (decarboxylating) | 2 H+ + Pyruvate + Thiamine diphosphate → 2-(alpha-Hydroxyethyl)thiamine diphosphate + CO2 | cytosol | - | k141_632_11 | -
ACHBS2: 2-aceto-2-hydroxybutanoate synthase | 2-(alpha-Hydroxyethyl)thiamine diphosphate + 2-Oxobutanoate → (S)-2-Aceto-2-hydroxybutanoate + H+ + Thiamine diphosphate | cytosol | - | k141_632_11 | -
ACLSb_1: Acetolactate synthase | 2-(alpha-Hydroxyethyl)thiamine diphosphate + Pyruvate → (S)-2-Acetolactate + H+ + Thiamine diphosphate | cytosol | - | k141_632_11 | -
PPTHpp: Phosphonate hydrogenase (periplasm) | H2O + Phosphonate → Hydrogen + Phosphate | periplasm | - | k141_455_8 | -
PREN: Prenyl transferase | Farnesyl diphosphate + 4 Isopentenyl diphosphate → All-trans-Heptaprenyl diphosphate + 4 Diphosphate | cytosol | - | k141_43_46 | -

Genes: k141_632_11, k141_132_36, k141_447_27, k141_447_26, k141_448_105, k141_31_12, k141_627_10, k141_423_15, k141_323_40, k141_447_32, k141_20_28, k141_312_33, k141_264_2, k141_55_24, k141_264_1, k141_644_2, k141_666_4, k141_68_76, k141_68_77, k141_17_7, k141_455_8, k141_43_46